Threonine and Lysine Metabolism in Peptoniphilus harei ACS 146 V Sch2b
Subsystem of EMBL GEMs Peptoniphilus harei ACS 146 V Sch2b, a genome-scale metabolic model of Peptoniphilus harei ACS 146 V Sch2b. It holds 5 reactions and 5 genes.
The model file names no subsystems; reactions are grouped by the subsystem or pathway that their identifiers have in BiGG, VMH, KEGG or MetaCyc, so a group may be only a fragment of its pathway.

1. Aspartate kinase, EC 2.7.2.4
   L-Aspartate + ATP <-> 4-Phospho-L-aspartate + ADP  (cytosol)
   Genes: WP_005957759.1

2. Aspartate-semialdehyde dehydrogenase, EC 1.2.1.11
   L-Aspartate 4-semialdehyde + NADP+ + Phosphate <-> 4-Phospho-L-aspartate + H+ + NADPH  (cytosol)
   Genes: WP_005957784.1

3. Homoserine dehydrogenase (NADPH), EC 1.1.1.3
   L-Homoserine + NADP+ <-> L-Aspartate 4-semialdehyde + H+ + NADPH  (cytosol)
   Genes: WP_005957810.1

4. Lysine decarboxylase, EC 4.1.1.18
   H+ + L-Lysine -> 1,5-Diaminopentane + CO2  (cytosol)
   Genes: WP_005953766.1

5. Threonine synthase, EC 4.2.3.1
   H2O + O-Phospho-L-homoserine -> Phosphate + L-Threonine  (cytosol)
   Genes: WP_005957768.1